One subsystem of AGORA2 Streptococcus mutans 5DC8, a genome-scale metabolic model of Streptococcus mutans 5DC8, version 2.01: 12 reactions and 13 genes.

1. aconitase (half-reaction A, Citrate hydro-lyase), EC 4.2.1.3
   Citrate ⇌ cis-Aconitate + H2O  (cytosol)
   Genes: unknown gene and (WP_002261871.1 or D816_RS06735)
   MetaNetX MNXR443

2. aconitase (half-reaction B, Isocitrate hydro-lyase), EC 4.2.1.3
   cis-Aconitate + H2O ⇌ Isocitrate  (cytosol)
   Genes: (WP_002261871.1 or D816_RS06735) and unknown gene
   MetaNetX MNXR30609

3. isocitrate dehydrogenase NAD, EC 1.1.1.41
   Isocitrate + NAD+ ⇌ 2-Oxoglutarate + CO2 + NADH  (cytosol)
   MetaNetX MNXR31728

4. isocitrate dehydrogenase (NADP), EC 1.1.1.42
   Isocitrate + NADP+ ⇌ 2-Oxoglutarate + CO2 + NADPH  (cytosol)

5. Citrate Lyase, EC 4.1.3.6
   Citrate → Acetate + Oxaloacetate  (cytosol)
   Genes: D816_RS05215 or D816_RS05210 or D816_RS05220
   Rhea 10763; KEGG R00362; MetaNetX MNXR96731

6. Malate Dehydrogenase, EC 1.1.1.299, 1.1.1.37
   L-malate + NAD+ ⇌ H+ + NADH + Oxaloacetate  (cytosol)
   Genes: WP_002309919.1 or WP_002309919.1
   Rhea 21435; KEGG R00342; MetaNetX MNXR101439

7. ITP oxaloacetate carboxy lyase adding ITP phosphoenolpyruvate forming, irreversible
   ITP(3-) + Oxaloacetate → CO2 + IDP(3-) + Phosphoenolpyruvate  (cytosol)
   Genes: coaC or D816_RS04965

8. Oxaloacetate synthase, reversible, EC 2.3.3.1, 2.3.3.3, 4.1.3.7
   Citrate + CoA + H+ ⇌ Acetyl-CoA + H2O + Oxaloacetate  (cytosol)
   Genes: D816_RS06730 or (I6L88_RS02730 or D816_RS03630)
   MetaNetX MNXR1298

9. phosphoenolpyruvate carboxykinase, EC 4.1.1.49
   ATP + Oxaloacetate → ADP + CO2 + Phosphoenolpyruvate  (cytosol)
   Genes: D816_RS03610

10. fumarate reductase, EC 1.3.99.1
   2-Demethylmenaquinol 8 + Fumarate → 2-Demethylmenaquinone 8 + Succinate  (cytosol)
   MetaNetX MNXR69006

11. fumarate reductase, EC 1.3.99.1
   Fumarate + Ubiquinol-8 → Ubiquinone-8 + Succinate  (cytosol)

12. malic enzyme (NAD), EC 1.1.1.38
   L-malate + NAD+ → CO2 + NADH + Pyruvate  (cytosol)
   Genes: D816_RS09005
   MetaNetX MNXR3470

Genes: WP_002261871.1, D816_RS06735, D816_RS05215, D816_RS05210, D816_RS05220, WP_002309919.1, D816_RS09005, coaC, D816_RS04965, D816_RS06730, I6L88_RS02730, D816_RS03630, D816_RS03610

Subsystem: Citric acid cycle